# Cardiolipin Biosynthesis CL(12:0/i-13:0/i-14:0/16:0) (SMP0193385)

Organism: Homo sapiens
Category: Metabolite Pathway / Metabolic

## Summary
Cardiolipin (CL) is an important component of the inner mitochondrial membrane where it constitutes about 20% of the total lipid composition. It is essential for the optimal function of numerous enzymes that are involved in mitochondrial energy metabolism (Wikipedia). Cardiolipin biosynthesis occurs mainly in the mitochondria, but there also exists an alternative synthesis route for CDP-diacylglycerol that takes place in the endoplasmic reticulum. This second route may supplement this pathway. All membrane-localized enzymes are coloured dark green in the image. First, dihydroxyacetone phosphate (or glycerone phosphate) from glycolysis is used by the cytosolic enzyme glycerol-3-phosphate dehydrogenase [NAD(+)] to synthesize sn-glycerol 3-phosphate. Second, the mitochondrial outer membrane enzyme glycerol-3-phosphate acyltransferase esterifies an acyl-group to the sn-1 position of sn-glycerol 3-phosphate to form 1-acyl-sn-glycerol 3-phosphate (lysophosphatidic acid or LPA). Third, the enzyme 1-acyl-sn-glycerol-3-phosphate acyltransferase converts LPA into phosphatidic acid (PA or 1,2-diacyl-sn-glycerol 3-phosphate) by esterifying an acyl-group to the sn-2 position of the glycerol backbone. PA is then transferred to the inner mitochondrial membrane to continue cardiolipin synthesis. Fourth, magnesium-dependent phosphatidate cytidylyltransferase catalyzes the conversion of PA into CDP-diacylglycerol. Fifth, CDP-diacylglycerol--glycerol-3-phosphate 3-phosphatidyltransferase synthesizes phosphatidylglycerophosphate (PGP). Sixth, phosphatidylglycerophosphatase and protein-tyrosine phosphatase dephosphorylates PGP to form phosphatidylglycerol (PG). Last, cardiolipin synthase catalyzes the synthesis of cardiolipin by transferring a phosphatidyl group from a second CDP-diacylglycerol to PG. It requires a divalent metal cation cofactor.

## Proteins
Glycerol-3-phosphate dehydrogenase [NAD(+)], cytoplasmic (GPD1, P21695); 1-Acyl-sn-glycerol-3-phosphate acyltransferase epsilon (AGPAT5, Q9NUQ2); Phosphatidate cytidylyltransferase 2 (CDS2, O95674); CDP-diacylglycerol--glycerol-3-phosphate 3-phosphatidyltransferase, mitochondrial (PGS1, Q32NB8); Phosphatidylglycerophosphatase and protein-tyrosine phosphatase 1 (PTPMT1, Q8WUK0); Cardiolipin synthase (CRLS1, Q9UJA2); Glycerol-3-phosphate acyltransferase

## Genes in the diagram
GPAM

## Metabolites
Coenzyme A; Cytidine monophosphate; Cytidine triphosphate; Dihydroxyacetone phosphate; Glycerol 3-phosphate; Hydrogen Ion; Isotridecanoyl-CoA; Lauroyl-CoA; LysoPA(12:0/0:0); NAD; NADH; PG(16:0/16:0); Phosphate; Pyrophosphate; Water

## Reactions among these elements
1. Dihydroxyacetone phosphate + NADH => Glycerol 3-phosphate + NAD; catalysed by Glycerol-3-phosphate dehydrogenase [NAD(+)], cytoplasmic (GPD1)
2. Lauroyl-CoA + Glycerol 3-phosphate => Coenzyme A + LysoPA(12:0/0:0); catalysed by Glycerol-3-phosphate acyltransferase (GPAM), glycerol-3-phosphate acyltransferase

## References
PMID 16678169, PMID 21173190, PMID 22409430, PMID 16460752, PMID 24549054, PMID 7772607, PMID 14702039, PMID 17974005